RA11 (SystemsBioinformatics/pub-data): pyrimidine deoxyribonucleotides biosynthesis from CTP
Organism: Pseudomonas putida KT2440
4 reactions and 3 genes.

1. dTDP kinase (DTDPKIN-RXN), EC 2.7.4.6
   ATP + dTDP → ADP + dTTP  (system)
   Genes: PP_0849

2. CDP reductase (CDPREDUCT-RXN), EC 1.17.4.1
   CDP + Red-Thioredoxin → dCDP + Ox-Thioredoxin + H2O  (system)
   Genes: PP_1179

3. dCDP kinase (DCDPKIN-RXN), EC 2.7.4.6
   ATP + dCDP → ADP + dCTP  (system)
   Genes: PP_0849

4. thymidylate synthase;dTMP synthase;5,10-methylenetetrahydrofolate:dUMP C-methyltransferase (THYMIDYLATESYN-RXN), EC 2.1.1.45
   dUMP + (-)CH2H4folate → DIHYDROFOLATE-GLU-N + dTMP  (system)
   Genes: PP_5141